Vibrio-natriegens-CCUG16371-M9 (27410/27410-2020-group-project-group-7_vibrio-natriegens): Alanine and Aspartate Metabolism
Organism: Vibrio natriegens
10 reactions and 12 genes.
The model file names no subsystems; reactions are grouped by the subsystem or pathway that their identifiers have in BiGG, VMH, KEGG or MetaCyc, so a group may be only a fragment of its pathway.

reaction | equation | compartment | EC | gene rule | PMID
ALAR: Alanine racemase | L-Alanine ⇌ D-Alanine | cytosol | 5.1.1.1 | WP_081281028.1 | -
DAAD: D-Amino acid dehydrogenase | D-Alanine + FAD + H2O → FADH2 + Ammonium + Pyruvate | cytosol | 1.4.99.1 | WP_065301998.1 | -
ALATA_L: L-alanine transaminase | 2-Oxoglutarate + L-Alanine ⇌ L-Glutamate + Pyruvate | cytosol | 2.6.1.2 | WP_014231230.1 or WP_065303091.1 | -
ASPTA: Aspartate transaminase | 2-Oxoglutarate + L-Aspartate ⇌ L-Glutamate + Oxaloacetate | cytosol | 2.6.1.1 | WP_014232358.1 or WP_065303091.1 or WP_065303253.1 | -
ASPTA6: E L-alanine-alpha-keto acid aminotransferase | L-Alanine + Oxaloacetate ⇌ L-Aspartate + Pyruvate | cytosol | 2.6.1.12 | WP_065302935.1 | -
ASNS1: Asparagine synthase (glutamine-hydrolysing) | L-Aspartate + ATP + L-Glutamine + H2O → AMP + L-Asparagine + L-Glutamate + H+ + Diphosphate | cytosol | 6.3.5.4 | WP_014231131.1 | -
ASNN: L-asparaginase | L-Asparagine + H2O → L-Aspartate + Ammonium | cytosol | 3.5.1.38 | WP_014232580.1 or WP_065300295.1 | -
ASPT: L-aspartase | L-Aspartate → Fumarate + Ammonium | cytosol | 4.3.1.1 | WP_065302972.1 | -
ASADi: Aspartate semialdehyde dehydrogenase  irreversible | 4-Phospho-L-aspartate + H+ + NADPH → L-Aspartate 4-semialdehyde + NADP+ + Phosphate | cytosol | 1.2.1.11 | WP_065302697.1 | -
ASNNpp: L-asparaginase | L-Asparagine + H2O → L-Aspartate + Ammonium | periplasm | 3.5.1.38 | WP_014232580.1 | -